One subsystem of phaeogem Thalassiosira pseudonana, a genome-scale metabolic model of Thalassiosira pseudonana: 22 reactions and 30 genes.

reaction | equation | compartment | EC | gene rule | PMID
3-oxo-meristoyl-[acyl-carrier protein] reductase | a 3-oxotetradecanoyl-[acp] + NADPH + H+ -> a (3R)-3-hydroxytetradecanoyl-[acp] + NADP+ | cytosol | - | (THAPSDRAFT_32067) or (THAPS_35740) or (THAPSDRAFT_270321 and THAPSDRAFT_3848) or (THAPSDRAFT_974) or (THAPS_35668) or (THAPSDRAFT_8063) or (THAPS_35390) or (THAPSDRAFT_268257) or (THAPSDRAFT_268493) | -
(3R)-3-Hydroxypalmitoyl-[acyl-carrier-protein] hydro-lyase | a (3R)-3-hydroxytetradecanoyl-[acp] -> a (2E)-tetradec-2-enoyl-[acp] + H2O | cytosol | - | THAPSDRAFT_34681 | -
trans tetradec-2-enoyl-[acp] reductase | a (2E)-tetradec-2-enoyl-[acp] + NADH + H+ -> a myristoyl-[acp] + NAD+ | cytosol | - | (THAPSDRAFT_10115) or (THAPSDRAFT_32860) or (THAPSDRAFT_33911) | -
3-oxo-palmitoyl-[acyl-carrier protein] synthase | a malonyl-[acp] + H+ + a myristoyl-[acp] -> a 3-oxohexadecanoyl-[acp] + CO2 + a soluble [acyl-carrier protein] | cytosol | - | (THAPSDRAFT_262879) or (THAPSDRAFT_5021) or (THAPSDRAFT_12152) or (THAPSDRAFT_26136) | -
3-oxo-palmitoyl-[acyl-carrier protein] reductase | a 3-oxohexadecanoyl-[acp] + NADPH + H+ -> a (3R)-3-hydroxyhexadecanoyl-[acp] + NADP+ | cytosol | - | (THAPSDRAFT_32067) or (THAPSDRAFT_270321 and THAPSDRAFT_3848) or (THAPS_35668) or (THAPSDRAFT_8063) or (THAPS_35740) or (THAPS_35390) or (THAPSDRAFT_974) | -
(3R)-3-hydroxypalmitoyl-[acyl-carrier protein] hydro-lyase (hexadec-2-enoyl-[acyl-carrier protein]-forming) | a (3R)-3-hydroxyhexadecanoyl-[acp] -> H2O + a (2E)-hexadec-2-enoyl-[acp] | cytosol | - | THAPSDRAFT_34681 | -
trans hexadecenoyl-[acp] reductase | NADH + H+ + a (2E)-hexadec-2-enoyl-[acp] -> NAD+ + a palmitoyl-[acp] | cytosol | - | (THAPSDRAFT_33911) or (THAPSDRAFT_32860) or (THAPSDRAFT_10115) | -
3-oxo-stearoyl-[acyl-carrier protein] synthase | a palmitoyl-[acp] + a malonyl-[acp] + H+ -> a 3-oxooctadecanoyl-[acp] + CO2 + a soluble [acyl-carrier protein] | cytosol | - | (THAPSDRAFT_262879) or (THAPSDRAFT_12152) | -
3-oxo-stearoyl-[acyl-carrier protein] reductase | a 3-oxooctadecanoyl-[acp] + H+ + NADPH -> a (3R)-3-hydroxyoctadecanoyl-[acp] + NADP+ | cytosol | - | (THAPS_35740) or (THAPSDRAFT_270321 and THAPSDRAFT_3848) or (THAPSDRAFT_32067) or (THAPSDRAFT_974) or (THAPS_35668) or (THAPSDRAFT_8063) or (THAPS_35390) | -
3-hydroxystearoyl-[acyl-carrier protein] dehydratase | a (3R)-3-hydroxyoctadecanoyl-[acp] -> a (2E)-octadec-2-enoyl-[acp] + H2O | cytosol | - | THAPSDRAFT_34681 | -
6-O-mycolyl-trehalose-6-phosphatase | 6-O-α-mycolyl-trehalose 6-phosphate + H2O -> α, α'-trehalose 6-α-mycolate + phosphate | cytosol | - | (THAPSDRAFT_12729) or (THAPSDRAFT_261448 and THAPSDRAFT_31108) or (THAPSDRAFT_9840) | -
6-O-cis-methoxy-mycolyl-trehalose-6-phosphatase | 6-O-cis-methoxy-mycolyl-trehalose 6-phosphate + H2O -> trehalose-cis-methoxy-mono-mycolate + phosphate | cytosol | - | (THAPSDRAFT_12729) or (THAPSDRAFT_261448 and THAPSDRAFT_31108) or (THAPSDRAFT_9840) | -
6-O-trans-methoxy-mycolyl-trehalose-6-phosphatase | 6-O-trans-methoxy-mycolyl-trehalose 6-phosphate + H2O -> trehalose-trans-methoxy-mono-mycolate + phosphate | cytosol | - | (THAPSDRAFT_261448 and THAPSDRAFT_31108) or (THAPSDRAFT_12729) or (THAPSDRAFT_9840) | -
6-O-cis-keto-mycolyl-trehalose-6-phosphatase | 6-O-cis-keto-mycolyl-trehalose 6-phosphate + H2O -> trehalose-cis-keto-mono-mycolate + phosphate | cytosol | - | (THAPSDRAFT_261448 and THAPSDRAFT_31108) or (THAPSDRAFT_12729) or (THAPSDRAFT_9840) | -
6-O-trans-keto-mycolyl-trehalose-6-phosphatase | 6-O-trans-keto-mycolyl-trehalose 6-phosphate + H2O -> trehalose-trans-keto-mono-mycolate + phosphate | cytosol | - | (THAPSDRAFT_261448 and THAPSDRAFT_31108) or (THAPSDRAFT_12729) or (THAPSDRAFT_9840) | -
cis-cyclopropane-Δ19-37-hydroxy-38-methyl-C57:1-[acp] synthase | S-adenosyl-L-methionine + a cis-delta19-37-methoxy-38-methyl-C57:1-[acp] -> a cis-methoxy-C59-meroacyl-[acp] + S-adenosyl-L-homocysteine + H+ | cytosol | - | THAPSDRAFT_12662 | -
cis-Δ21-39-hydroxy-40-methyl-C59:1-[acp] reductase | S-adenosyl-L-methionine + a cis-delta21-39-oxo-40-methyl-C59:1-[acp] -> a cis-keto-C60-meroacyl-[acp] + S-adenosyl-L-homocysteine + H+ | cytosol | - | THAPSDRAFT_12662 | -
beta subunit acetyl/propionyl-CoA carboxylase | cerotoyl-CoA + hydrogencarbonate + ATP -> 2-carboxycerotoyl-CoA + ADP + phosphate + H+ | cytosol | - | (THAPSDRAFT_263480) or (THAPSDRAFT_269328) or (THAPSDRAFT_32789) or (THAPSDRAFT_6165) or (THAPSDRAFT_24233) or (THAPSDRAFT_14727) | -
Hexadecanoyl-[acyl-carrier-protein]:malonyl-[acyl-carrier-protein]  C-acyltransferase | a palmitoyl-[acp domain within a fatty acid synthase] + malonyl-CoA + H+ -> a 3-oxooctadecanoyl-[acp domain within a fatty acid synthase] + CO2 + CoA | cytosol | - | THAPSDRAFT_34187 | -
RXN-20769 | a 3-oxooctadecanoyl-[acp domain within a fatty acid synthase] + H+ + NADPH -> a (3R)-3-hydroxyoctadecanoyl-[acp domain within a fatty acid synthase] + NADP+ | cytosol | - | THAPSDRAFT_34187 | -
RXN-20770 | a (3R)-3-hydroxyoctadecanoyl-[acp domain within a fatty acid synthase] -> a (2E)-octadec-2-enoyl-[acp domain within a fatty acid synthase] + H2O | cytosol | - | THAPSDRAFT_34187 | -
Enoyl-[acyl-carrier-protein] reductase [NADH] | a (2E)-octadec-2-enoyl-[acp domain within a fatty acid synthase] + NADPH + H+ -> a stearoyl-[acp domain within a fatty acid synthase] + NADP+ | cytosol | - | THAPSDRAFT_34187 | -

Genes: THAPSDRAFT_34681, THAPSDRAFT_34187, THAPSDRAFT_32067, THAPS_35740, THAPSDRAFT_270321, THAPSDRAFT_3848, THAPSDRAFT_974, THAPS_35668, THAPSDRAFT_8063, THAPS_35390, THAPSDRAFT_268257, THAPSDRAFT_268493, THAPSDRAFT_262879, THAPSDRAFT_5021, THAPSDRAFT_12152, THAPSDRAFT_26136, THAPSDRAFT_10115, THAPSDRAFT_32860, THAPSDRAFT_33911, THAPSDRAFT_12729, THAPSDRAFT_261448, THAPSDRAFT_31108, THAPSDRAFT_9840, THAPSDRAFT_12662, THAPSDRAFT_263480, THAPSDRAFT_269328, THAPSDRAFT_32789, THAPSDRAFT_6165, THAPSDRAFT_24233, THAPSDRAFT_14727

Subsystem: mycolate biosynthesis